AGORA2 Streptococcus pneumoniae GA16121: Vitamin B2 metabolism
Organism: Streptococcus pneumoniae GA16121
11 reactions and 9 genes.

1. 3,4-Dihydroxy-2-butanone-4-phosphate synthase (DB4PS), EC 4.1.99.12
   D-ribulose 5-phosphate(2-) → 3,4-dihydroxy-2-butanone 4-phosphate + Formate + H+  (cytosol)
   Genes: 760779.3.164_6.peg

2. riboflavin synthase (RBFSa), EC 2.5.1.9
   4-(1-D-Ribitylamino)-5-aminouracil + 3,4-dihydroxy-2-butanone 4-phosphate → 6,7-Dimethyl-8-(1-D-ribityl)lumazine + 2 H2O + phosphate  (cytosol)
   Genes: 760779.3.163_8.peg

3. riboflavin synthase (RBFSb), EC 2.5.1.9
   2 6,7-Dimethyl-8-(1-D-ribityl)lumazine → 4-(1-D-Ribitylamino)-5-aminouracil + Riboflavin  (cytosol)
   Genes: 760779.3.165_10.peg

4. Riboflavin Kinase (RBFK), EC 2.7.1.26
   ATP + Riboflavin → ADP + FMN + H+  (cytosol)
   Genes: 760779.3.1032_17_19.peg

5. FMN Adenylyltransferase (FMNAT), EC 2.7.7.2
   ATP + FMN + H+ → FAD + Diphosphate  (cytosol)
   Genes: 760779.3.1032_17_19.peg

6. diaminohydroxyphosphoribosylaminopryrimidine deaminase (25drapp) (DHPPDA2), EC 3.5.4.26
   2,5-Diamino-6-(ribosylamino)-4-(3H)-pyrimidinone 5-phosphate + H2O + H+ → 5-Amino-6-(5-phosphoribosylamino)uracil + Ammonium  (cytosol)
   Genes: 760779.3.166_2_5.peg

7. 5-amino-6-(5-phosphoribosylamino)uracil reductase (APRAUR), EC 1.1.1.193
   5-Amino-6-(5-phosphoribosylamino)uracil + H+ + NADPH → 5-Amino-6-(5-phosphoribitylamino)uracil + NADP+  (cytosol)
   Genes: 760779.3.166_2_5.peg

8. Ferroxidase (FERO), EC 1.16.3.1
   4 Fe2+ + 4 H+ + O2 → 4 Fe3+ + 2 H2O  (cytosol)
   Genes: SPAR38_RS10895

9. GTP cyclohydrolase II (GTPCII), EC 3.5.4.25
   GTP + 3 H2O → 2,5-Diamino-6-hydroxy-4-(5-phosphoribosylamino)-pyrimidine + Formate + 2 H+ + Diphosphate  (cytosol)
   Genes: 760779.3.164_6.peg

10. diaminohydroxyphosphoribosylaminopyrimidine deaminase (DHPPDA), EC 3.5.4.26
   2,5-Diamino-6-hydroxy-4-(5-phosphoribosylamino)-pyrimidine + H2O + H+ → 5-Amino-6-(5-phosphoribosylamino)uracil + Ammonium  (cytosol)
   Genes: SPAR38_RS04445 and SPAR38_RS04445

11. GTP diphosphokinase (GTPDPK), EC 2.7.6.5
   ATP + GTP → AMP + Guanosine 3-diphosphate 5-triphosphate + H+  (cytosol)
   Genes: SPAR38_RS11230 or SPAR38_RS08525

Genes: 760779.3.166_2_5.peg, 760779.3.164_6.peg, SPAR38_RS04445, SPAR38_RS10895, 760779.3.1032_17_19.peg, SPAR38_RS11230, SPAR38_RS08525, 760779.3.163_8.peg, 760779.3.165_10.peg